A KEGG organism pathway
Organism: Plasmodium falciparum HB3 (Eukaryotes > Protists > Alveolates > Apicomplexans)
The steps and any description are KEGG's general ones. This genome's genes are matched to them by orthology.

Interactions and regulation (reference wiring, genes placed by orthology):
* Key: -> activation, -| inhibition, => induced expression, =| repressed expression, --- binding, -+- dissociation, ..> indirect effect, -/- lost interaction, ... state change.
* PFHG_04048 [RAN] --- PFHG_02381 [XPO1]

Genes:
* PFHG_03969: conserved hypothetical protein [K22544; EC 3.1.5.-]
* PFHG_03923: hypothetical protein similar to histone acetyltransferase [K06062; EC 2.3.1.48]
* PFHG_01291: conserved hypothetical protein [K15171]
* PFHG_04733: hypothetical protein similar to trancription factor [K15172]
* PFHG_02381: hypothetical protein [K14290]
* PFHG_04048: GTP-binding nuclear protein ran/tc4 [K07936]
* PFHG_02152: hypothetical protein [K12194]
* PFHG_00693: hypothetical protein similar to suppressor protein of bem1/bed5 double mutants [K12196]

Name of this pathway: Viral life cycle - HIV-1 - Plasmodium falciparum HB3
KEGG pathway pfh03250
Class: Genetic Information Processing > Information processing in viruses
